2702.465 (emmamglass/bacterialvaginosis_interactions): Folate biosynthesis
Organism: Gardnerella vaginalis
5 reactions and 2 genes.
The model file names no subsystems; reactions are grouped by the subsystem or pathway that their identifiers have in BiGG, VMH, KEGG or MetaCyc, so a group may be only a fragment of its pathway.
Identifiers like gva:HMPREF0424_0464 are KEGG genes, often of other species, which seem to stand in for this genome's matching genes.

- L-Glutamate + Dihydropteroate + ATP → Dihydrofolate + ADP + Phosphate + H+ in the cytosol. 7,8-dihydrofolate synthetase (EC 6.3.2.12, 6.3.2.17), encoded by gva:HMPREF0424_0464.
- H2O + GTP → Formamidopyrimidine nucleoside triphosphate + H+ in the cytosol. Gtp 8,9-Hydrolase (EC 3.5.4.16), encoded by fmo:C4N19_01830.
- H2O + Formamidopyrimidine nucleoside triphosphate ⇌ Formate + 2,5-Diaminopyrimidine nucleoside triphosphate + H+ in the cytosol. Formamidopyrimidine Nucleoside Triphosphate Amidohydrolase (EC 3.5.4.16), encoded by fmo:C4N19_01830.
- 2,5-Diaminopyrimidine nucleoside triphosphate ⇌ 2,5-Diamino-6-(5'-triphosphoryl-3',4'-trihydroxy-2'-oxopentyl)- amino-4-oxopyrimidine in the cytosol. 2,5-Diaminopyrimidine Nucleoside Triphosphate Mutase (EC 3.5.4.16), encoded by fmo:C4N19_01830.
- 2,5-Diamino-6-(5'-triphosphoryl-3',4'-trihydroxy-2'-oxopentyl)- amino-4-oxopyrimidine → 7,8-Dihydroneopterin 3'-triphosphate + H2O in the cytosol. 2-Amino-4-Hydroxy-6-(Erythro-1,2,3-Trihydroxypropyl) Dihydropteridine Triphosphate Hydrolase (EC 3.5.4.16), encoded by fmo:C4N19_01830.

Genes: gva:HMPREF0424_0464, fmo:C4N19_01830